One subsystem of Cylindrospermopsis_raciborskii_CS-505_net_KBase_model (jackmeersman/ComputationalBiologyResearch), a genome-scale metabolic model of Cylindrospermopsis raciborskii: 5 reactions and 5 genes.
The model file names no subsystems; reactions are grouped by the subsystem or pathway that their identifiers have in BiGG, VMH, KEGG or MetaCyc, so a group may be only a fragment of its pathway.

1. 2 methyl 4 amino 5 hydroxymethylpyrimidine diphosphate 4 methyl 5 2 phosphoethyl thiazole 2 methyl 4 aminopyridine 5 methenyltransferase, EC 2.5.1.3
   4-Methyl-5--2-phosphoethyl-thiazole + 4-Amino-2-methyl-5-diphosphomethylpyrimidine <=> PPi + Thiamine phosphate  (cytosol_0)
   Genes: kb|g.2127.peg.1954

2. ATP:thiamin-phosphate phosphotransferase, EC 2.7.4.16
   ATP + H+ + Thiamine phosphate <=> ADP + TPP  (cytosol_0)
   Genes: kb|g.2127.peg.3725

3. glycine oxidase, EC 1.4.3.19
   Glycine => 3 H+ + Iminoglycine  (cytosol_0)
   Genes: kb|g.2127.peg.3542

4. Thiamin hydrolase, EC 3.5.99.2
   H2O + Thiamin => H+ + Toxopyrimidine + 4-Methyl-5--2-hydroxyethyl-thiazole  (cytosol_0)
   Genes: kb|g.2127.peg.2426

5. 1-Deoxy-D-xylulose-5-phosphate pyruvate-lyase (carboxylating), EC 2.2.1.7
   Pyruvate + H+ + Glyceraldehyde3-phosphate => CO2 + 1-deoxy-D-xylulose5-phosphate  (cytosol_0)
   Genes: kb|g.2127.peg.1412

Genes: kb|g.2127.peg.1954, kb|g.2127.peg.3542, kb|g.2127.peg.2426, kb|g.2127.peg.1412, kb|g.2127.peg.3725

Subsystem: Thiamine metabolism